Citric acid cycle in Escherichia coli NCCP15657
Subsystem of AGORA2 Escherichia coli NCCP15657, a genome-scale metabolic model of Escherichia coli NCCP15657, version 2.01. It holds 26 reactions and 39 genes.

reaction | equation | compartment | EC | gene rule | PMID
aconitase (half-reaction A, Citrate hydro-lyase) | Citrate <=> cis-Aconitate + H2O | cytosol | 4.2.1.3 | WAK_RS0102930 or (WAK_RS0117105 and WAK_RS0117105) | -
aconitase (half-reaction B, Isocitrate hydro-lyase) | cis-Aconitate + H2O <=> Isocitrate | cytosol | 4.2.1.3 | WAK_RS0102930 or (WAK_RS0117105 and WAK_RS0117105) | -
isocitrate dehydrogenase NAD irreversible | Isocitrate + NAD+ => 2-Oxoglutarate + CO2 + NADH | cytosol | - | - | -
2-oxoglutarate dehydrogenase | 2-Oxoglutarate + H+ + Thiamine diphosphate => 3-Carboxy-1-hydroxypropyl-ThPP + CO2 | cytosol | 1.2.4.2 | 1169863.3.4043_11.peg or 1169863.3.4044_12.peg or 1169863.3.599_13.peg | -
3-Carboxy-1-hydroxypropyl-ThPP:lipoamide | 3-Carboxy-1-hydroxypropyl-ThPP + lipoamide <=> S-Succinyldihydrolipoamide + Thiamine diphosphate | cytosol | 1.2.4.2 | 1169863.3.4043_11.peg or 1169863.3.4044_12.peg or 1169863.3.599_13.peg | -
Isocitrate Dehydrogenase (NADP) | Isocitrate + NADP+ => 2-Oxoglutarate + CO2 + NADPH | cytosol | 1.1.1.42 | 1169863.3.3318_7.peg | -
Isocitrate lyase | Isocitrate => glyoxylate + Succinate | cytosol | 4.1.3.1 | 1169863.3.4747_41.peg | -
succinate dehydrogenase | FAD + Succinate => FADH2 + Fumarate | cytosol | - | - | -
fumarate reductase | Fumarate + Menaquinol 8 => Menaquinone 8 + Succinate | cytosol | 1.3.99.1 | 1169863.3.395_26.peg or 1169863.3.396_24.peg or 1169863.3.398_22.peg | -
Malate dehydrogenase (menaquinone 8 as acceptor) | L-malate + Menaquinone 8 => Menaquinol 8 + Oxaloacetate | cytosol | 1.1.5.4 | 1169863.3.2027_40.peg | -
Malate Dehydrogenase | L-malate + NAD+ <=> H+ + NADH + Oxaloacetate | cytosol | 1.1.1.299, 1.1.1.37 | 1169863.3.3044_38.peg or 1169863.3.4115_38.peg | -
ITP oxaloacetate carboxy lyase adding ITP phosphoenolpyruvate forming, irreversible | ITP(3-) + Oxaloacetate => CO2 + IDP(3-) + Phosphoenolpyruvate | cytosol | - | WP_000050109.1 or WAK_RS0106630 | -
Oxaloacetate synthase, reversible | Citrate + CoA + H+ <=> Acetyl-CoA + H2O + Oxaloacetate | cytosol | 2.3.3.1, 2.3.3.3, 4.1.3.7 | 1169863.3.4037.peg | -
phosphoenolpyruvate carboxykinase | ATP + Oxaloacetate => ADP + CO2 + Phosphoenolpyruvate | cytosol | 4.1.1.49 | WAK_RS0108595 | -
succinate dehydrogenase (irreversible) (menaquinone8) | Menaquinone 8 + Succinate => Fumarate + Menaquinol 8 | cytosol | - | 1169863.3.4039_29.peg or 1169863.3.4040_33.peg | -
fumarate reductase | 2-Demethylmenaquinol 8 + Fumarate => 2-Demethylmenaquinone 8 + Succinate | cytosol | 1.3.99.1 | 1169863.3.395_26.peg or 1169863.3.396_24.peg or 1169863.3.398_22.peg | -
succinate dehydrogenase (irreversible) | Ubiquinone-8 + Succinate => Fumarate + Ubiquinol-8 | cytosol | 1.3.5.2 | 1169863.3.4039_29.peg or 1169863.3.4040_33.peg | -
fumarate reductase | Fumarate + Ubiquinol-8 => Ubiquinone-8 + Succinate | cytosol | 1.3.99.1 | - | -
succinyl-CoA synthetase (ADP-forming) | ATP + CoA + Succinate <=> ADP + phosphate + Succinyl-CoA | cytosol | 6.2.1.5 | 1169863.3.4045_21.peg or 1169863.3.4046_20.peg | -
succinyl-CoA:enzyme N6-(dihydrolipoyl)lysine S-succinyltransferase, irreversible | dihydrolipoamide + Succinyl-CoA => S-Succinyldihydrolipoamide + CoA | cytosol | - | 1169863.3.4043_11.peg or 1169863.3.4044_12.peg or 1169863.3.599_13.peg | -
Fumarase | Fumarate + H2O <=> L-malate | cytosol | 4.2.1.2 | 1169863.3.362_34.peg or 1169863.3.380_36.peg or 1169863.3.4855_36.peg or 1169863.3.4856_34.peg | -
(S)-Malate:FAD oxidoreductase, irreversible | FAD + L-malate => FADH2 + Oxaloacetate | cytosol | - | WP_000758074.1 or WAK_RS0110110 | -
Malate dehydrogenase (ubiquinone 8 as acceptor) | L-malate + Ubiquinone-8 => Oxaloacetate + Ubiquinol-8 | cytosol | 1.1.5.4 | 1169863.3.2027_40.peg | -
malic enzyme (NAD) | L-malate + NAD+ => CO2 + NADH + Pyruvate | cytosol | 1.1.1.38 | WP_000433475.1 or WAK_RS0100110 | -
Citrate Lyase | Citrate => Acetate + Oxaloacetate | cytosol | 4.1.3.6 | WAK_RS0119580 or WAK_RS0119575 or WAK_RS0119585 | -
succinate dehyrdogenase | FADH2 + Ubiquinone-8 <=> FAD + Ubiquinol-8 | cytosol | 1.3.99.1 | ((WAK_RS0120090 or WAK_RS0101920) and (WAK_RS0101925 or WP_000775540.1 or WAK_RS0120085)) or WAK_RS0120075 or WAK_RS0120080 | -